Cardiolipin Biosynthesis CL(20:4(5Z,8Z,11Z,14Z)/20:4(5Z,8Z,11Z,14Z)/18:1(11Z)/18:1(11Z)) (SMP0072120, PW073136)

Organism: Mus musculus
Category: Metabolite Pathway / Metabolic
Propagated by homology from SMP0029700

Description:
Cardiolipin (CL) is an important component of the inner mitochondrial membrane where it constitutes about 20% of the total lipid composition. It is essential for the optimal function of numerous enzymes that are involved in mitochondrial energy metabolism (Wikipedia). Cardiolipin biosynthesis occurs mainly in the mitochondria, but there also exists an alternative synthesis route for CDP-diacylglycerol that takes place in the endoplasmic reticulum. This second route may supplement this pathway. All membrane-localized enzymes are coloured dark green in the image. First, dihydroxyacetone phosphate (or glycerone phosphate) from glycolysis is used by the cytosolic enzyme glycerol-3-phosphate dehydrogenase [NAD(+)] to synthesize sn-glycerol 3-phosphate. Second, the mitochondrial outer membrane enzyme glycerol-3-phosphate acyltransferase esterifies an acyl-group to the sn-1 position of sn-glycerol 3-phosphate to form 1-acyl-sn-glycerol 3-phosphate (lysophosphatidic acid or LPA). Third, the enzyme 1-acyl-sn-glycerol-3-phosphate acyltransferase converts LPA into phosphatidic acid (PA or 1,2-diacyl-sn-glycerol 3-phosphate) by esterifying an acyl-group to the sn-2 position of the glycerol backbone. PA is then transferred to the inner mitochondrial membrane to continue cardiolipin synthesis. Fourth, magnesium-dependent phosphatidate cytidylyltransferase catalyzes the conversion of PA into CDP-diacylglycerol. Fifth, CDP-diacylglycerol--glycerol-3-phosphate 3-phosphatidyltransferase synthesizes phosphatidylglycerophosphate (PGP). Sixth, phosphatidylglycerophosphatase and protein-tyrosine phosphatase dephosphorylates PGP to form phosphatidylglycerol (PG). Last, cardiolipin synthase catalyzes the synthesis of cardiolipin by transferring a phosphatidyl group from a second CDP-diacylglycerol to PG. It requires a divalent metal cation cofactor.

Reactions and transport:
1. NADH + Dihydroxyacetone phosphate + Hydrogen Ion => NAD + Glycerol 3-phosphate; catalysed by Glycerol-3-phosphate dehydrogenase [NAD(+)], cytoplasmic (Gpd1)
2. Arachidonyl-CoA + Glycerol 3-phosphate => Coenzyme A + LPA(20:4(5Z,8Z,11Z,14Z)/0:0); catalysed by Glycerol-3-phosphate acyltransferase 1, mitochondrial (Gpam)
3. LPA(20:4(5Z,8Z,11Z,14Z)/0:0) + Arachidonyl-CoA => Coenzyme A + PA(20:4(5Z,8Z,11Z,14Z)/20:4(5Z,8Z,11Z,14Z)); catalysed by 1-acyl-sn-glycerol-3-phosphate acyltransferase epsilon (Agpat5)
4. Transport: PA(20:4(5Z,8Z,11Z,14Z)/20:4(5Z,8Z,11Z,14Z)) [Mitochondrial Outer Membrane] => PA(20:4(5Z,8Z,11Z,14Z)/20:4(5Z,8Z,11Z,14Z)) [Mitochondrial Inner Membrane]
5. Cytidine triphosphate + PA(20:4(5Z,8Z,11Z,14Z)/20:4(5Z,8Z,11Z,14Z)) => Pyrophosphate + CDP-DG(20:4(5Z,8Z,11Z,14Z)/20:4(5Z,8Z,11Z,14Z)); catalysed by Phosphatidate cytidylyltransferase 2 (Cds2); EC 2.7.7.41
6. CDP-DG(20:4(5Z,8Z,11Z,14Z)/20:4(5Z,8Z,11Z,14Z)) + Glycerol 3-phosphate => Cytidine monophosphate + PGP(20:4(5Z,8Z,11Z,14Z)/20:4(5Z,8Z,11Z,14Z)); catalysed by CDP-diacylglycerol--glycerol-3-phosphate 3-phosphatidyltransferase, mitochondrial (Pgs1); EC 2.7.8.5
7. Water + PGP(20:4(5Z,8Z,11Z,14Z)/20:4(5Z,8Z,11Z,14Z)) => Phosphate + PG(20:4(5Z,8Z,11Z,14Z)/20:4(5Z,8Z,11Z,14Z)); catalysed by Phosphatidylglycerophosphatase and protein-tyrosine phosphatase 1 (Ptpmt1)
8. CDP-DG(18:1(11Z)/18:1(11Z)) + PG(20:4(5Z,8Z,11Z,14Z)/20:4(5Z,8Z,11Z,14Z)) => Cytidine monophosphate + CL(20:4(5Z,8Z,11Z,14Z)/20:4(5Z,8Z,11Z,14Z)/18:1(11Z)/18:1(11Z)); catalysed by Cardiolipin synthase (CMP-forming) (Crls1)

Linked pathways:
Glycolysis via Dihydroxyacetone phosphate

Proteins:
Glycerol-3-phosphate acyltransferase 1, mitochondrial (Gpam, Q61586); Phosphatidylglycerophosphatase and protein-tyrosine phosphatase 1 (Ptpmt1, Q66GT5); CDP-diacylglycerol--glycerol-3-phosphate 3-phosphatidyltransferase, mitochondrial (Pgs1, Q8BHF7); Phosphatidate cytidylyltransferase 2 (Cds2, Q99L43); 1-acyl-sn-glycerol-3-phosphate acyltransferase epsilon (Agpat5, Q9D1E8); Cardiolipin synthase (CMP-forming) (Crls1, Q80ZM8); Glycerol-3-phosphate dehydrogenase [NAD(+)], cytoplasmic (Gpd1, P13707)

Metabolites:
Arachidonyl-CoA; CDP-DG(18:1(11Z)/18:1(11Z)); CDP-DG(20:4(5Z,8Z,11Z,14Z)/20:4(5Z,8Z,11Z,14Z)); CL(20:4(5Z,8Z,11Z,14Z)/20:4(5Z,8Z,11Z,14Z)/18:1(11Z)/18:1(11Z)); Coenzyme A; Cytidine monophosphate; Cytidine triphosphate; Dihydroxyacetone phosphate; Glycerol 3-phosphate; Hydrogen Ion; LPA(20:4(5Z,8Z,11Z,14Z)/0:0); NAD; NADH; PA(20:4(5Z,8Z,11Z,14Z)/20:4(5Z,8Z,11Z,14Z)); PG(20:4(5Z,8Z,11Z,14Z)/20:4(5Z,8Z,11Z,14Z)); PGP(20:4(5Z,8Z,11Z,14Z)/20:4(5Z,8Z,11Z,14Z)); Phosphate; Pyrophosphate; Water

References:
PMID 22409430